Cardiolipin Biosynthesis CL(14:0/22:5(7Z,10Z,13Z,16Z,19Z)/22:5(7Z,10Z,13Z,16Z,19Z)/18:1(9Z)) (SMP0221308)

Organism: Homo sapiens
Category: Metabolic

Summary:
Cardiolipin (CL) is an important component of the inner mitochondrial membrane where it constitutes about 20% of the total lipid composition. It is essential for the optimal function of numerous enzymes that are involved in mitochondrial energy metabolism (Wikipedia). Cardiolipin biosynthesis occurs mainly in the mitochondria, but there also exists an alternative synthesis route for CDP-diacylglycerol that takes place in the endoplasmic reticulum. This second route may supplement this pathway. All membrane-localized enzymes are coloured dark green in the image. First, dihydroxyacetone phosphate (or glycerone phosphate) from glycolysis is used by the cytosolic enzyme glycerol-3-phosphate dehydrogenase [NAD(+)] to synthesize sn-glycerol 3-phosphate. Second, the mitochondrial outer membrane enzyme glycerol-3-phosphate acyltransferase esterifies an acyl-group to the sn-1 position of sn-glycerol 3-phosphate to form 1-acyl-sn-glycerol 3-phosphate (lysophosphatidic acid or LPA). Third, the enzyme 1-acyl-sn-glycerol-3-phosphate acyltransferase converts LPA into phosphatidic acid (PA or 1,2-diacyl-sn-glycerol 3-phosphate) by esterifying an acyl-group to the sn-2 position of the glycerol backbone. PA is then transferred to the inner mitochondrial membrane to continue cardiolipin synthesis. Fourth, magnesium-dependent phosphatidate cytidylyltransferase catalyzes the conversion of PA into CDP-diacylglycerol. Fifth, CDP-diacylglycerol--glycerol-3-phosphate 3-phosphatidyltransferase synthesizes phosphatidylglycerophosphate (PGP). Sixth, phosphatidylglycerophosphatase and protein-tyrosine phosphatase dephosphorylates PGP to form phosphatidylglycerol (PG). Last, cardiolipin synthase catalyzes the synthesis of cardiolipin by transferring a phosphatidyl group from a second CDP-diacylglycerol to PG. It requires a divalent metal cation cofactor.

Proteins:
Glycerol-3-phosphate dehydrogenase [NAD(+)], cytoplasmic (GPD1, P21695); 1-Acyl-sn-glycerol-3-phosphate acyltransferase epsilon (AGPAT5, Q9NUQ2); Phosphatidate cytidylyltransferase 2 (CDS2, O95674); CDP-diacylglycerol--glycerol-3-phosphate 3-phosphatidyltransferase, mitochondrial (PGS1, Q32NB8); Phosphatidylglycerophosphatase and protein-tyrosine phosphatase 1 (PTPMT1, Q8WUK0); Cardiolipin synthase (CRLS1, Q9UJA2); Glycerol-3-phosphate acyltransferase

Genes in the diagram:
GPAM

Metabolites:
CDP-DG(14:0/18:1(9Z)); Coenzyme A; Cytidine monophosphate; Cytidine triphosphate; Dihydroxyacetone phosphate; Glycerol 3-phosphate; Hydrogen Ion; LysoPA(14:0/0:0); NAD; NADH; Oleoyl-CoA; PA(14:0/18:1(9Z)); PG(16:0/16:0); PGP(14:0/18:1(9Z)); Phosphate; Pyrophosphate; Tetradecanoyl-CoA ; Water

Reactions among these elements:
1. Dihydroxyacetone phosphate + NADH => Glycerol 3-phosphate + NAD; catalysed by Glycerol-3-phosphate dehydrogenase [NAD(+)], cytoplasmic (GPD1)
2. CDP-DG(14:0/18:1(9Z)) + Glycerol 3-phosphate => PGP(14:0/18:1(9Z)) + Cytidine monophosphate; catalysed by CDP-diacylglycerol--glycerol-3-phosphate 3-phosphatidyltransferase, mitochondrial
3. Tetradecanoyl-CoA  + Glycerol 3-phosphate => Coenzyme A + LysoPA(14:0/0:0); catalysed by Glycerol-3-phosphate acyltransferase (GPAM), glycerol-3-phosphate acyltransferase
4. LysoPA(14:0/0:0) + Oleoyl-CoA => Coenzyme A + PA(14:0/18:1(9Z)); catalysed by 1-Acyl-sn-glycerol-3-phosphate acyltransferase epsilon

References:
PMID 16678169, PMID 21173190, PMID 22409430, PMID 16460752, PMID 24549054, PMID 7772607, PMID 14702039, PMID 17974005